AGORA2 Blautia nov ERR2230099: Reactions with no subsystem
Organism: Blautia nov ERR2230099
6 reactions and 16 genes.

1. ATP synthase (four protons for one ATP) (ATPS4), EC 3.6.3.14
   ADP [cytosol] + 4 proton [extracellular space] + hydrogenphosphate [cytosol] → ATP [cytosol] + Water [cytosol] + 3 proton [cytosol]
   Genes: ERR2230099.contigs.RAST.CDS.2030 and (ERR2230099.contigs.RAST.CDS.2584 or ERR2230099.contigs.RAST.CDS.2023) and (ERR2230099.contigs.RAST.CDS.2022 or ERR2230099.contigs.RAST.CDS.2583) and unknown gene and (ERR2230099.contigs.RAST.CDS.2585 or ERR2230099.contigs.RAST.CDS.2024) and (ERR2230099.contigs.RAST.CDS.2587 or ERR2230099.contigs.RAST.CDS.2026 or ERR2230099.contigs.RAST.CDS.1769) and (ERR2230099.contigs.RAST.CDS.2025 or ERR2230099.contigs.RAST.CDS.2586) and unknown genes

2. cytochrome oxidase bd (ubiquinol-8: 2 protons) (CYTBD), EC 1.10.3.14
   2 proton [cytosol] + 0.5 O2 [cytosol] + Ubiquinol-8 [cytosol] → Water [cytosol] + 2 proton [extracellular space] + Ubiquinone-8 [cytosol]
   Genes: unknown genes and ERR2230099.contigs.RAST.CDS.187 and (ERR2230099.contigs.RAST.CDS.2502 or ERR2230099.contigs.RAST.CDS.188) and unknown gene

3. NADH dehydrogenase (menaquinone-8 & 0 protons) (NADH10), EC 1.6.5.3
   proton + Menaquinone 8 + Nicotinamide adenine dinucleotide - reduced → Menaquinol 8 + Nicotinamide adenine dinucleotide  (cytosol)
   Genes: ERR2230099.contigs.RAST.CDS.1368

4. NADH dehydrogenase (ubiquinone-8 ) (NADH5), EC 1.6.5.3
   proton + Nicotinamide adenine dinucleotide - reduced + Ubiquinone-8 → Nicotinamide adenine dinucleotide + Ubiquinol-8  (cytosol)
   Genes: ERR2230099.contigs.RAST.CDS.1368

5. NADH dehydrogenase (demethylmenaquinone-8 & 0 protons) (NADH9), EC 1.6.5.3
   2-Demethylmenaquinone 8 + proton + Nicotinamide adenine dinucleotide - reduced → 2-Demethylmenaquinol 8 + Nicotinamide adenine dinucleotide  (cytosol)
   Genes: ERR2230099.contigs.RAST.CDS.1368

6. bio1
   0.0030965 10-Formyltetrahydrofolate + 0.0030965 2-Demethylmenaquinone 8 + 0.0030965 5-Methyltetrahydrofolate + 0.0030965 acyl carrier protein + 0.025011 Peptidoglycan polymer (n subunits) + 0.0030965 Adenosylcobalamin + 0.42793 L-alanine + 0.0030965 S-Adenosyl-L-methionine + 0.2467 L-arginine + 0.20083 L-asparagine + 0.20083 L-aspartate + 40.1102 ATP + 0.0030965 calcium(2+) + 0.0030965 Chloride + 0.010648 cardiolipin (tetraoctadecanoyl, n-C18:0) + 0.010648 cardiolipin (14-methyl-hexadecanoyl, anteiso-C17) + 0.010648 cardiolipin (15-methyl-hexadecanoyl, iso-C17) + 0.0030965 Coenzyme A + 0.0030965 Co2+ + 0.084104 CTP + 0.0030965 Cu2+ + 0.076147 L-cysteine + 0.017979 dATP + 0.014065 dCTP + 0.014065 dGTP + DNA replication + 0.017979 dTTP + 0.0030965 Flavin adenine dinucleotide oxidized + 0.0030965 Fe2+ + 0.0030965 Fe3+ + 0.21909 L-glutamine + 0.21909 L-glutamate + 0.50987 Glycine + 0.001806 glycerol teichoic acid (n=45), linked, unsubstituted + 0.001806 glycerol teichoic acid (n=45), linked, D-ala substituted + 0.001806 glycerol teichoic acid (n=45), linked, glucose substituted + 0.0030965 Reduced glutathione + 0.13541 GTP + 35.5403 Water + 0.079264 L-histidine + 0.2418 L-isoleucine + 0.0030965 potassium + 0.37539 L-leucine + 0.28544 L-lysine + 0.1278 L-methionine + 0.0030965 magnesium + 0.0030965 Mn2+ + 0.0030965 Menaquinone 8 + 0.0030965 Nicotinamide adenine dinucleotide + 0.0030965 Nicotinamide adenine dinucleotide phosphate + 0.010648 phosphatidylethanolamine (dioctadecanoyl, n-C18:0) + 0.010648 Phosphatidylethanolamine (14-methyl-hexadecanoyl, anteiso-C17) + 0.010648 Phosphatidylethanolamine (15-methyl-hexadecanoyl, iso-C17) + 0.010648 Phosphatidylglycerol (dioctadecanoyl, n-C18:0) + 0.010648 Phosphatidylglycerol (14-methyl-hexadecanoyl, anteiso-C17) + 0.010648 Phosphatidylglycerol (15-methyl-hexadecanoyl, iso-C17) + 0.15452 L-phenylalanine + 0.0030965 Protoheme + 0.18435 L-proline + Protein biosynthesis + 0.0030965 Putrescine + 0.0030965 Pyridoxal 5-phosphate + 0.0030965 Ubiquinone-8 + 0.0030965 Riboflavin + RNA transcription + 0.17946 L-serine + 0.0030965 Siroheme + 0.0030965 sulfate + 0.0030965 Spermidine + 0.001885 minor teichoic acid (acetylgalactosamine glucose phosphate, n=30) + 0.0030965 5,6,7,8-Tetrahydrofolate + 0.0030965 Thiamine diphosphate + 0.21107 L-threonine + 0.047202 L-tryptophan + 0.12068 L-tyrosine + 0.025011 Undecaprenyl diphosphate + 0.090832 UTP + 0.35223 L-valine + 0.0030965 Zinc → 0.025011 Peptidoglycan polymer (n-1 subunits) + 40 ADP + 0.0030965 apoprotein + Produced biomass + 0.0030965 Cobinamide + 0.0030965 5,6-Dimethylbenzimidazole + 40 proton + 39.9969 hydrogenphosphate + 0.48461 Diphosphate  (cytosol)

Genes: ERR2230099.contigs.RAST.CDS.2030, ERR2230099.contigs.RAST.CDS.2584, ERR2230099.contigs.RAST.CDS.2023, ERR2230099.contigs.RAST.CDS.2022, ERR2230099.contigs.RAST.CDS.2583, ERR2230099.contigs.RAST.CDS.2585, ERR2230099.contigs.RAST.CDS.2024, ERR2230099.contigs.RAST.CDS.2587, ERR2230099.contigs.RAST.CDS.2026, ERR2230099.contigs.RAST.CDS.1769, ERR2230099.contigs.RAST.CDS.2025, ERR2230099.contigs.RAST.CDS.2586, ERR2230099.contigs.RAST.CDS.187, ERR2230099.contigs.RAST.CDS.2502, ERR2230099.contigs.RAST.CDS.188, ERR2230099.contigs.RAST.CDS.1368